Fatty acid biosynthesis in Desulfovibrio piger
Subsystem of 901.0 (lanl/friendlyNets), a genome-scale metabolic model of Desulfovibrio piger. It holds 32 reactions and 12 genes.
The model file names no subsystems; reactions are grouped by the subsystem or pathway that their identifiers have in BiGG, VMH, KEGG or MetaCyc, so a group may be only a fragment of its pathway.

1. (3R)-3-Hydroxybutanoyl-[acyl-carrier-protein] hydro-lyase, EC 2.3.1.85, 2.3.1.86, 4.2.1.58
   (R)-3-Hydroxyoctanoyl-[acyl-carrier protein] ⇌ (2E)-Octenoyl-[acp] + H2O  (cytosol)
   Genes: SFV74335.1

2. Octanoyl-[acyl-carrier protein]:malonyl-CoA C-acyltransferase(decarboxylating, oxoacyl- and enoyl-reducing), EC 1.3.1.9, 2.3.1.86
   NADH + H+ + (2E)-Octenoyl-[acp] → Octanoyl-ACP + NAD  (cytosol)
   Genes: SFV72001.1

3. Octanoyl-[acyl-carrier protein]:malonyl-[acyl-carrier-protein] C-acyltransferase (decarboxylating), EC 2.3.1.179, 2.3.1.180, 2.3.1.41
   Octanoyl-ACP + Malonyl-acyl-carrierprotein- → CO2 + 3-oxodecanoyl-acp + ACP  (cytosol)
   Genes: SFV72935.1 or SFV74223.1

4. (3R)-3-Hydroxydecanoyl-[acyl-carrier-protein]:NADP+ oxidoreductase, EC 1.1.1.100, 2.3.1.85, 2.3.1.86
   (R)-3-Hydroxydecanoyl-[acyl-carrier protein] + NADP ⇌ 3-oxodecanoyl-acp + NADPH + H+  (cytosol)
   Genes: SFV72933.1

5. [Acyl-carrier-protein] acetyltransferase
   hexadecanoyl-acp + CoA + H+ ⇌ Palmitoyl-CoA + ACP  (cytosol)
   Genes: SFV73063.1

6. Malonyl-CoA:[acyl-carrier-protein] S-malonyltransferase, EC 2.3.1.39, 2.3.1.85, 2.3.1.86
   H+ + Malonyl-CoA + ACP ⇌ CoA + Malonyl-acyl-carrierprotein-  (cytosol)
   Genes: SFV72934.1 or SFV73063.1

7. butyryl-[acyl-carrier protein]:malonyl-[acyl-carrier-protein] C-acyltransferase (decarboxylating), EC 2.3.1.179, 2.3.1.180, 2.3.1.41
   Butyryl-ACP + Malonyl-acyl-carrierprotein- → 3-Oxohexanoyl-[acp] + CO2 + ACP  (cytosol)
   Genes: SFV72935.1 or SFV74223.1

8. (3R)-3-Hydroxyhexanoyl-[acyl-carrier-protein]:NADP+ oxidoreductase, EC 1.1.1.100, 2.3.1.85, 2.3.1.86
   D-3-Hydroxyhexanoyl-[acp] + NADP ⇌ NADPH + 3-Oxohexanoyl-[acp]  (cytosol)
   Genes: SFV72933.1

9. acetyl-CoA:[acyl-carrier-protein] S-acetyltransferase, EC 2.3.1.179, 2.3.1.180, 2.3.1.38
   Acetyl-CoA + ACP ⇌ CoA + Acetyl-ACP  (cytosol)
   Genes: SFV72934.1

10. Acyl-[acyl-carrier-protein]:malonyl-[acyl-carrier-protein] C-acyltransferase (decarboxylating), EC 2.3.1.179, 2.3.1.180, 2.3.1.41
   Acetyl-ACP + Malonyl-acyl-carrierprotein- → CO2 + Acetoacetyl-ACP + ACP  (cytosol)
   Genes: SFV72935.1 or SFV74223.1

11. (3R)-3-Hydroxybutanoyl-[acyl-carrier protein]:NADP+ oxidoreductase, EC 1.1.1.100, 2.3.1.85, 2.3.1.86
   NADP + (R)-3-Hydroxybutanoyl-[acyl-carrier protein] ⇌ NADPH + Acetoacetyl-ACP  (cytosol)
   Genes: SFV72933.1

12. hexanoyl-[acyl-carrier protein]:malonyl-[acyl-carrier-protein] C-acyltransferase (decarboxylating), EC 2.3.1.179, 2.3.1.180, 2.3.1.41
   Hexanoyl-ACP + H+ + Malonyl-acyl-carrierprotein- → 3-oxooctanoyl-acp + CO2 + ACP  (cytosol)
   Genes: SFV72935.1 or SFV74223.1

13. (3R)-3-Hydroxyoctanoyl-[acyl-carrier-protein]:NADP+ oxidoreductase, EC 1.1.1.100, 2.3.1.85, 2.3.1.86
   NADP + (R)-3-Hydroxyoctanoyl-[acyl-carrier protein] ⇌ NADPH + H+ + 3-oxooctanoyl-acp  (cytosol)
   Genes: SFV72933.1

14. FabH, EC 2.3.1.180
   Acetyl-CoA + Malonyl-acyl-carrierprotein- → Acetoacetyl-ACP + CoA + CO2  (cytosol)
   Genes: SFV72932.1

15. Decanoyl-[acyl-carrier protein]:malonyl-[acyl-carrier-protein] C-acyltransferase (decarboxylating), EC 2.3.1.179, 2.3.1.180, 2.3.1.41
   Decanoyl-ACP + Malonyl-acyl-carrierprotein- → 3-oxododecanoyl-acp + CO2 + ACP  (cytosol)
   Genes: SFV72935.1 or SFV74223.1

16. (3R)-3-Hydroxydodecanoyl-[acyl-carrier-protein]:NADP+ oxidoreductase, EC 1.1.1.100, 2.3.1.85, 2.3.1.86
   D-3-Hydroxydodecanoyl-[acp] + NADP ⇌ NADPH + 3-oxododecanoyl-acp  (cytosol)
   Genes: SFV72933.1

17. dodecanoyl-[acyl-carrier-protein]:malonyl-[acyl-carrier-protein] C-acyltransferase (decarboxylating), EC 2.3.1.179, 2.3.1.180, 2.3.1.41
   Dodecanoyl-ACP + Malonyl-acyl-carrierprotein- → 3-oxotetradecanoyl-acp + CO2 + ACP  (cytosol)
   Genes: SFV72935.1 or SFV74223.1

18. (3R)-3-Hydroxytetradecanoyl-[acyl-carrier-protein]:NADP+ oxidoreductase, EC 1.1.1.100, 2.3.1.85, 2.3.1.86
   HMA + NADP ⇌ NADPH + 3-oxotetradecanoyl-acp  (cytosol)
   Genes: SFV72933.1

19. Tetradecanoyl-[acyl-carrier protein]:malonyl-[acyl-carrier-protein] C-acyltransferase (decarboxylating), EC 2.3.1.179, 2.3.1.180, 2.3.1.41
   Myristoyl-ACP + Malonyl-acyl-carrierprotein- → CO2 + 3-oxohexadecanoyl-acp + ACP  (cytosol)
   Genes: SFV72935.1 or SFV74223.1

20. (3R)-3-Hydroxypalmitoyl-[acyl-carrier-protein]:NADP+ oxidoreductase, EC 1.1.1.100, 2.3.1.85, 2.3.1.86
   R-3-hydroxypalmitoyl-acyl-carrierprotein- + NADP ⇌ 3-oxohexadecanoyl-acp + NADPH  (cytosol)
   Genes: SFV72933.1

21. (3R)-3-Hydroxybutanoyl-[acyl-carrier-protein] hydro-lyase, EC 4.2.1.58
   (R)-3-Hydroxybutanoyl-[acyl-carrier protein] ⇌ But-2-enoyl-[acyl-carrier protein] + H2O  (cytosol)
   Genes: SFV74335.1

22. Butyryl-[acyl-carrier protein]:malonyl-CoA C-acyltransferase(decarboxylating, oxoacyl- and enoyl-reducing), EC 1.3.1.9, 2.3.1.86
   NADH + 2 H+ + But-2-enoyl-[acyl-carrier protein] → NAD + Butyryl-ACP  (cytosol)
   Genes: SFV72001.1

23. Decanoyl-[acyl-carrier protein]:malonyl-CoA C-acyltransferase(decarboxylating, oxoacyl- and enoyl-reducing), EC 1.3.1.9, 2.3.1.86
   (2E)-Decenoyl-[acp] + NADH + 2 H+ → NAD + Decanoyl-ACP  (cytosol)
   Genes: SFV72001.1

24. (3R)-3-Hydroxybutanoyl-[acyl-carrier-protein] hydro-lyase, EC 2.3.1.85, 2.3.1.86, 4.2.1.58
   D-3-Hydroxyhexanoyl-[acp] ⇌ (2E)-Hexenoyl-[acp] + H2O  (cytosol)
   Genes: SFV74335.1

25. Hexanoyl-[acyl-carrier protein]:malonyl-CoA C-acyltransferase(decarboxylating, oxoacyl- and enoyl-reducing), EC 1.3.1.9, 2.3.1.86
   NADH + H+ + (2E)-Hexenoyl-[acp] → NAD + Hexanoyl-ACP  (cytosol)
   Genes: SFV72001.1

26. Palmitate:CoA ligase (AMP-forming), EC 6.2.1.3
   Palmitate + ATP + CoA → PPi + AMP + H+ + Palmitoyl-CoA  (cytosol)
   Genes: SFV72176.1 or SFV73742.1 or SFV73656.1

27. (3R)-3-Hydroxybutanoyl-[acyl-carrier-protein] hydro-lyase, EC 2.3.1.85, 2.3.1.86, 4.2.1.58
   D-3-Hydroxydodecanoyl-[acp] ⇌ H2O + (2E)-Dodecenoyl-[acp]  (cytosol)
   Genes: SFV74335.1

28. Dodecanoyl-[acyl-carrier protein]:malonyl-CoA C-acyltransferase(decarboxylating, oxoacyl- and enoyl-reducing), EC 1.3.1.9, 2.3.1.86
   (2E)-Dodecenoyl-[acp] + NADH + 2 H+ → Dodecanoyl-ACP + NAD  (cytosol)
   Genes: SFV72001.1

29. Acetyl-CoA:carbon-dioxide ligase (ADP-forming), EC 6.4.1.2
   ATP + Acetyl-CoA + H2CO3 → ADP + Phosphate + H+ + Malonyl-CoA  (cytosol)
   Genes: SFV73999.1 or SFV73999.1

30. Tetradecanoyl-[acyl-carrier protein]:malonyl-CoA C-acyltransferase(decarboxylating, oxoacyl- and enoyl-reducing), EC 1.3.1.9, 2.3.1.86
   (2E)-Tetradecenoyl-[acp] + NADH + 2 H+ → NAD + Myristoyl-ACP  (cytosol)
   Genes: SFV72001.1

31. (3R)-3-Hydroxypalmitoyl-[acyl-carrier-protein] hydro-lyase, EC 2.3.1.85, 2.3.1.86, 4.2.1.61
   R-3-hydroxypalmitoyl-acyl-carrierprotein- ⇌ H2O + (2E)-Hexadecenoyl-[acp]  (cytosol)
   Genes: SFV74335.1

32. Hexadecanoyl-[acyl-carrier protein]:malonyl-CoA C-acyltransferase(decarboxylating, oxoacyl- and enoyl-reducing), EC 1.3.1.9, 2.3.1.86
   (2E)-Hexadecenoyl-[acp] + NADH + H+ → NAD + hexadecanoyl-acp  (cytosol)
   Genes: SFV72001.1

Genes: SFV74335.1, SFV72935.1, SFV74223.1, SFV72001.1, SFV72932.1, SFV73063.1, SFV72933.1, SFV72934.1, SFV72176.1, SFV73742.1, SFV73656.1, SFV73999.1